One subsystem of lane122s000520_bin.1.p (franciscozorrilla/soil_auxo), a genome-scale metabolic model of an organism or community that the file does not name: 3 reactions and 1 gene.
The model file names no subsystems; reactions are grouped by the subsystem or pathway that their identifiers have in BiGG, VMH, KEGG or MetaCyc, so a group may be only a fragment of its pathway.

reaction | equation | compartment | EC | gene rule | PMID
ABG4t2 | 4-aminobenzoate-glutamate [extracellular space] + H+ [extracellular space] => 4-aminobenzoate-glutamate [cytosol] + H+ [cytosol] | several | - | - | -
GALt2_3 | Beta D-Galactose [extracellular space] + H+ [extracellular space] => Beta D-Galactose [cytosol] + H+ [cytosol] | several | - | - | -
D sorbitol transport in via proton symport | H+ [extracellular space] + D-Sorbitol [extracellular space] => H+ [cytosol] + D-Sorbitol [cytosol] | several | - | NODE_66_length_19909_cov_5_414078_3 | -

Subsystem: Secondary transporters